Pathway: Sulfur cycle - Escherichia coli O6:K15:H31 536 (UPEC)
KEGG pathway ecp01320
Organism: Escherichia coli O6:K15:H31 536 (UPEC) (Prokaryotes > Bacteria > Enterobacteria > Escherichia)
Derived from the reference map by orthology, which does not show that the pathway is active here.
Class: Pathway map

## Assimilatory sulfate reduction, sulfate => H2S (module M00176, complete in this genome)
1. Sulfate => Adenylyl sulfate. ATP + Sulfate <=> Diphosphate + Adenylyl sulfate (R00529, EC 2.7.7.4). Catalysed by sulfate adenylyltransferase subunit 1: ECP_2733; sulfate adenylyltransferase subunit 2: ECP_2734.
2. Adenylyl sulfate => 3'-Phosphoadenylyl sulfate. ATP + Adenylyl sulfate <=> ADP + 3'-Phosphoadenylyl sulfate (R00509, EC 2.7.1.25). Catalysed by adenylylsulfate kinase: ECP_2732.
3. 3'-Phosphoadenylyl sulfate => Sulfite. Thioredoxin + 3'-Phosphoadenylyl sulfate <=> Thioredoxin disulfide + Sulfite + Adenosine 3',5'-bisphosphate (R02021, EC 1.8.4.8). Catalysed by phosphoadenosine phosphosulfate reductase: ECP_2736.
4. Sulfite => Hydrogen sulfide. Hydrogen sulfide + 3 NADP+ + 3 H2O <=> Sulfite + 3 NADPH + 3 H+ (R00858, EC 1.8.1.2). Catalysed by sulfite reductase (NADPH) flavoprotein alpha-component: ECP_2738; sulfite reductase (NADPH) hemoprotein beta-component: ECP_2737.

## Further reactions
Hydrogen sulfide => L-Cysteine. O-Acetyl-L-serine + Hydrogen sulfide <=> L-Cysteine + Acetate (R00897, EC 2.5.1.47). Catalysed by cysteine synthase: ECP_2438.

## Modules complete in this genome
Cysteine biosynthesis, serine => cysteine (M00021)
Assimilatory sulfate reduction, sulfate => H2S (M00176)
